One carbon pool by folate in Enterococcus sulfureus
Subsystem of 1356.0 (lanl/friendlyNets), a genome-scale metabolic model of Enterococcus sulfureus. It holds 9 reactions and 8 genes.
The model file names no subsystems; reactions are grouped by the subsystem or pathway that their identifiers have in BiGG, VMH, KEGG or MetaCyc, so a group may be only a fragment of its pathway.

reaction | equation | compartment | EC | gene rule | PMID
5-methyltetrahydrofolate:NADP+ oxidoreductase | 5-Methyltetrahydrofolate + NADP <=> 5-10-Methylenetetrahydrofolate + NADPH + H+ | cytosol | 1.5.1.20 | EOT49357.1 | -
5,10-methylenetetrahydrofolate:NADP+ oxidoreductase | NADP + 5-10-Methylenetetrahydrofolate <=> 5-10-Methenyltetrahydrofolate + NADPH | cytosol | 1.5.1.5 | EOT51383.1 | -
5,10-Methenyltetrahydrofolate 5-hydrolase(decyclizing) | H2O + 5-10-Methenyltetrahydrofolate <=> H+ + 10-Formyltetrahydrofolate | cytosol | 3.5.4.9 | EOT51383.1 | -
rxn03005 | N-Formyl-GAR + 2 H+ + Tetrahydrofolate <=> GAR + H2O + 5-10-Methenyltetrahydrofolate | cytosol | 2.1.2.2 | EOT47560.1 | -
S-Aminomethyldihydrolipoylprotein:(6S)-tetrahydrofolate aminomethyltransferase (ammonia-forming) | H2O + 5-10-Methenyltetrahydrofolate <=> H+ + 5-Formyltetrahydrofolate | cytosol | 2.1.2.10 | EOT48731.1 | -
5-Formyltetrahydrofolate cyclo-ligase (ADP-forming) | 5-Formyltetrahydrofolate + ATP => ADP + Phosphate + 5-10-Methenyltetrahydrofolate | cytosol | 6.3.3.2 | EOT47035.1 | -
Formate:tetrahydrofolate ligase (ADP-forming) | ATP + Formate + Tetrahydrofolate => ADP + Phosphate + 10-Formyltetrahydrofolate | cytosol | 6.3.4.3 | EOT47630.1 | -
5,6,7,8-Tetrahydrofolate:NADP+ oxidoreductase | NADP + Tetrahydrofolate <=> NADPH + H+ + Dihydrofolate | cytosol | 1.5.1.3 | EOT47502.1 or EOT46512.1 | -
Dihydrofolate:NADP+ oxidoreductase | Dihydrofolate + NADP <=> Folate + NADPH + H+ | cytosol | 1.5.1.3 | EOT47502.1 or EOT46512.1 | -